One subsystem of AGORA2 Klebsiella pneumoniae subsp pneumoniae KPNIH7, a genome-scale metabolic model of Klebsiella pneumoniae subsp pneumoniae KPNIH7, version 2.01: 10 reactions and 16 genes.
Reactions are grouped by the subsystem they have in other AGORA2 strains.

1. alpha-L-fucoside fucohydrolase
   alpha-L-Fucoside + H2O ⇌ L-fucose + alcohol  (cytoplasm)
   Genes: WP_002888696.1

2. CMP-N-acetylneuraminate:alpha-N-acetylneuraminyl-2,3-beta-D-galactoside alpha-2,8-N-acetylneuraminyltransferase
   CMP-N-acetyl-beta-neuraminate(2-) + alpha-N-acetylneuraminosyl-(2->3)-beta-D-galactosyl-(1->4)-beta-D-glucosylceramide(1-) ⇌ CMP + GD3 + H+  (cytoplasm)
   Genes: WP_004151341.1 or KPNIH7_RS26790

3. CMP-N-acetylneuraminate:alpha-N-acetylneuraminyl-2,3-beta-D-galactoside alpha-2,8-N-acetylneuraminyltransferase
   alpha-N-Acetylneuraminyl-2,3-beta-D-galactosyl-R + CMP-N-acetyl-beta-neuraminate(2-) ⇌ alpha-N-Acetylneuraminyl-2,8-alpha-N-acetylneuraminyl-2,3-beta-D- galactosyl-R + CMP + H+  (cytoplasm)
   Genes: WP_004151341.1 or KPNIH7_RS26790

4. Acylneuraminyl hydrolase
   N-acetylneuraminate + GT1b ⇌ GQ1 + H2O  (cytoplasm)
   Genes: KPNIH7_RS18660 or WP_004151964.1 or WP_002912825.1 or KPNIH7_RS21160 or KPNIH7_RS25080

5. Acylneuraminyl hydrolase
   N-acetylneuraminate + D-galactosyl-N-acylsphingosine + H+ ⇌ N-Acetylneuraminyl-Galactosylceramide + H2O  (cytoplasm)
   Genes: KPNIH7_RS25080 or WP_004151964.1 or WP_002912825.1 or KPNIH7_RS21160 or KPNIH7_RS18660

6. beta-D-mannoside mannohydrolase
   beta-D-Mannoside + H2O ⇌ D-Mannose + ROH  (cytoplasm)
   Genes: KPNIH7_RS0129035

7. D-Glucoside glucohydrolase, EC 3.2.1.20, 3.2.1.22
   D-Glucoside + H2O ⇌ D-glucose + ROH  (cytoplasm)
   Genes: KPNIH7_RS0129035

8. beta-L-galactose-1-phosphate phosphohydrolase
   D-galactopyranose 1-phosphate + H2O ⇌ L-Galactose + phosphate  (cytoplasm)
   Genes: WP_002911505.1

9. D-Galactosyl-N-acetyl-D-galactosaminyl-(N-acetylneuraminyl)-D- galactosyl-D-glucosylceramide galactohydrolase
   ganglioside GM1 + H2O ⇌ N-Acetyl-D-galactosaminyl-1,4-beta-N-acetylneuraminyl-2,3-alpha-D- galactosyl-1,4-beta-D-glucosylceramide + D-Galactose  (cytoplasm)
   Genes: WP_002892001.1 or KPNIH7_RS04060 or KPNIH7_RS27075 or KPNIH7_RS14070

10. UDP-alpha-D-galactose:D-galactosyl-(1->4)-beta-D-glucosyl-R 3-beta-galactosyltransferase
   D-Galactosyl-1,4-beta-D-glucosyl-R + UDP-D-galactose(2-) ⇌ D-Galactosyl-1,3-beta-D-galactosyl-1,4-beta-D-glucosyl-R + H+ + UDP  (cytoplasm)
   Genes: WP_002889374.1 or KPNIH7_RS08205

Genes: WP_002888696.1, WP_004151341.1, KPNIH7_RS26790, KPNIH7_RS18660, WP_004151964.1, WP_002912825.1, KPNIH7_RS21160, KPNIH7_RS25080, KPNIH7_RS0129035, WP_002911505.1, WP_002892001.1, KPNIH7_RS04060, KPNIH7_RS27075, KPNIH7_RS14070, WP_002889374.1, KPNIH7_RS08205

Subsystem: N-glycan degradation